One subsystem of AGORA2 Klebsiella pneumoniae subsp pneumoniae KPNIH18, a genome-scale metabolic model of Klebsiella pneumoniae subsp pneumoniae KPNIH18, version 2.01: 23 reactions and 17 genes.
Reactions are grouped by the subsystem they have in other AGORA2 strains.

1. oxidoreductase, EC 1.14.13.-
   2-Octaprenyl-3-methyl-6-methoxy-1,4-benzoquinone + NADPH + O2 → H2O + NADP+ + 2-Octaprenyl-3-methyl-5-hydroxy-6-methoxy-1,4-benzoquinone  (cytoplasm)
   Genes: 1128952.3.1841_16.peg

2. 3-demethylubiquinone-9 3-o-methyltransferase, EC 2.1.1.64
   S-Adenosyl-L-methionine + 2-Octaprenyl-3-methyl-5-hydroxy-6-methoxy-1,4-benzoquinone ⇌ S-Adenosyl-L-homocysteine + Ubiquinone-8  (cytoplasm)
   Genes: 1128952.3.155_11.peg or 1128952.3.155_11.peg or 1128952.3.4719_11.peg or 1128952.3.4719_11.peg

3. S-adenosylmethione:2-demthylmenaquinone methyltransferase (menaquinone 8)
   2-Demethylmenaquinone 8 + S-Adenosyl-L-methionine ⇌ S-Adenosyl-L-homocysteine + H+ + Menaquinone 8  (cytoplasm)
   Genes: 1128952.3.4555.peg

4. S-adenosylmethione:2-demthylmenaquinole methyltransferase (menaquinone 8), EC 2.1.1.163
   2-Demethylmenaquinol 8 + S-Adenosyl-L-methionine → S-Adenosyl-L-homocysteine + H+ + Menaquinol 8  (cytoplasm)

5. Chorismate pyruvate lyase, EC 4.1.3.40
   chorismate → 4-hydroxybenzoate + Pyruvate  (cytoplasm)
   Genes: 1128952.3.3334_1.peg

6. Hydroxybenzoate octaprenyltransferase, EC 2.5.1.39
   4-hydroxybenzoate + all-trans-Octaprenyl diphosphate → 3-Octaprenyl-4-hydroxybenzoate + Diphosphate  (cytoplasm)
   Genes: 1128952.3.3333_4.peg

7. Octaprenyl-hydroxybenzoate decarboxylase, EC 4.1.1.-
   3-Octaprenyl-4-hydroxybenzoate + H+ → 2-Octaprenylphenol + CO2  (cytoplasm)
   Genes: 1128952.3.3472_6.peg

8. 2-Octaprenylphenol hydroxylase (anaerobic)
   2-Octaprenylphenol + 2 ATP + 3 H2O + NAD+ → 2-Octaprenyl-6-hydroxyphenol + 2 ADP + 3 H+ + NADH + 2 phosphate  (cytoplasm)

9. 2-octaprenyl-6-hydroxyphenol methylase, EC 2.1.1.222, 2.1.1.64
   2-Octaprenyl-6-hydroxyphenol + S-Adenosyl-L-methionine → 2-Octaprenyl-6-methoxyphenol + S-Adenosyl-L-homocysteine + H+  (cytoplasm)
   Genes: 1128952.3.155_11.peg or 1128952.3.155_11.peg or 1128952.3.4719_11.peg or 1128952.3.4719_11.peg

10. 2-octaprenyl-6-methoxyphenol hydroxylase, EC 1.14.13.-
   2-Octaprenyl-6-methoxyphenol + O2 → 2-Octaprenyl-6-methoxy-1,4-benzoquinone + H2O  (cytoplasm)
   Genes: 1128952.3.2005.peg

11. 2-octaprenyl-6-methoxyphenol hydroxylase (anaerobic), EC 1.14.13.-
   2-Octaprenyl-6-methoxyphenol + 2 ATP + 3 H2O + NAD+ → 2-Octaprenyl-6-methoxy-1,4-benzoquinol + 2 ADP + 3 H+ + NADH + 2 phosphate  (cytoplasm)

12. 2-Octaprenyl-6-methoxy-benzoquinol methylase, EC 2.1.1.201
   2-Octaprenyl-6-methoxy-1,4-benzoquinol + S-Adenosyl-L-methionine → 2-Octaprenyl-3-methyl-6-methoxy- 1,4-benzoquinol + S-Adenosyl-L-homocysteine + H+  (cytoplasm)

13. 2-Octaprenyl-3-methyl-6-methoxy-1,4-benzoquinol hydroxylase (anaerobic), EC 1.14.13.-
   2-Octaprenyl-3-methyl-6-methoxy- 1,4-benzoquinol + 2 ATP + 3 H2O + NAD+ → 2-Octaprenyl-3-methyl-5-hydroxy-6-methoxy-1,4-benzoquinol + 2 ADP + 3 H+ + NADH + 2 phosphate  (cytoplasm)

14. 3-Dimethylubiquinonol 3-methyltransferase, EC 2.1.1.64
   2-Octaprenyl-3-methyl-5-hydroxy-6-methoxy-1,4-benzoquinol + S-Adenosyl-L-methionine → S-Adenosyl-L-homocysteine + H+ + Ubiquinol-8  (cytoplasm)

15. isochorismate synthase, EC 5.4.99.6
   chorismate ⇌ Isochorismate  (cytoplasm)
   Genes: 1128952.3.180.peg

16. 2-succinyl-5-enolpyruvyl-6-hydroxy-3-cyclohexene-1-carboxylic-acid synthase, EC 2.2.1.9
   2-Oxoglutarate + H+ + Isochorismate → 2-Succinyl-5-enolpyruvyl-6-hydroxy-3-cyclohexene-1-carboxylate + CO2  (cytoplasm)
   Genes: 1128952.3.179.peg

17. 2-succinyl-6-hydroxy-2,4-cyclohexadiene-1-carboxylate synthase, EC 4.2.99.20
   2-Succinyl-5-enolpyruvyl-6-hydroxy-3-cyclohexene-1-carboxylate → 2-Succinyl-6-hydroxy-2,4-cyclohexadiene-1-carboxylate + Pyruvate  (cytoplasm)
   Genes: 1128952.3.178.peg

18. O-succinylbenzoate-CoA synthase, EC 4.2.1.-
   2-Succinyl-6-hydroxy-2,4-cyclohexadiene-1-carboxylate → H2O + o-Succinylbenzoate  (cytoplasm)
   Genes: 1128952.3.176.peg

19. o-succinylbenzoate-CoA ligase, EC 6.2.1.26
   ATP + CoA + o-Succinylbenzoate → AMP + Diphosphate + O-Succinylbenzoyl-CoA  (cytoplasm)
   Genes: 1128952.3.175.peg

20. 1,4-dihydroxy-2-naphthoyl-CoA synthase
   H+ + O-Succinylbenzoyl-CoA → 1,4-Dihydroxy-2-naphthoyl-CoA + H2O  (cytoplasm)
   Genes: KPNIH18_RS26995

21. 1,4-dihydroxy-2-naphthoyl-CoA hydrolase
   1,4-Dihydroxy-2-naphthoyl-CoA + H2O → CoA + 1,4-Dihydroxy-2-naphthoate + H+  (cytoplasm)
   Genes: 1128952.3.2779.peg

22. 1,4-dihydroxy-2-naphthoate octaprenyltransferase
   1,4-Dihydroxy-2-naphthoate + all-trans-Octaprenyl diphosphate → 2-Demethylmenaquinone 8 + CO2 + H+ + Diphosphate  (cytoplasm)
   Genes: 1128952.3.3654.peg

23. naphthoate synthase, EC 4.1.3.36
   O-Succinylbenzoyl-CoA → CoA + 1,4-Dihydroxy-2-naphthoate  (cytoplasm)
   Genes: 1128952.3.177.peg

Genes: 1128952.3.1841_16.peg, 1128952.3.2005.peg, 1128952.3.4555.peg, 1128952.3.3334_1.peg, 1128952.3.3654.peg, KPNIH18_RS26995, 1128952.3.155_11.peg, 1128952.3.4719_11.peg, 1128952.3.3333_4.peg, 1128952.3.180.peg, 1128952.3.2779.peg, 1128952.3.177.peg, 1128952.3.3472_6.peg, 1128952.3.179.peg, 1128952.3.178.peg, 1128952.3.175.peg, 1128952.3.176.peg

Subsystem: Ubiquinone and other terpenoid-quinone biosynthesis